Pathway: Nucleotide metabolism - Syntrophus buswellii
KEGG pathway sbus01232
Organism: Syntrophus buswellii (Prokaryotes > Bacteria > Thermodesulfobacteriota > Syntrophus)
The steps and any description are KEGG's general ones. This genome's genes are matched to them by orthology.
Only part of this genome's gene assignments is listed here.
Class: Pathway map

Reactions:
- dUTP => dUMP. dUTP + H2O <=> dUMP + Diphosphate (R02100, EC 3.6.1.23). Catalysed by dUTP diphosphatase: dut (ACJ77P_12625).
- dTMP => dTDP. ATP + dTMP <=> ADP + dTDP (R02094, EC 2.7.4.9). Catalysed by dTMP kinase: tmk (ACJ77P_06850).
- IMP => Inosine. IMP + H2O <=> Inosine + Orthophosphate (R01126, EC 3.1.3.5). Catalysed by 5'/3'-nucleotidase: surE (ACJ77P_05775).
- AMP => Adenosine. AMP + H2O <=> Adenosine + Orthophosphate (R00183, EC 3.1.3.5). Catalysed by 5'/3'-nucleotidase: surE.
- N6-(1,2-Dicarboxyethyl)-AMP => AMP. N6-(1,2-Dicarboxyethyl)-AMP <=> Fumarate + AMP (R01083, EC 4.3.2.2). Catalysed by adenylosuccinate lyase: purB (ACJ77P_08470).
- UMP <=> UDP. ATP + UMP <=> ADP + UDP (R00158, EC 2.7.4.22). Catalysed by uridylate kinase: pyrH (ACJ77P_08340).
- GMP => Guanosine. GMP + H2O <=> Guanosine + Orthophosphate (R01227, EC 3.1.3.5). Catalysed by 5'/3'-nucleotidase: surE.
- Hypoxanthine => IMP. IMP + Diphosphate <=> Hypoxanthine + 5-Phospho-alpha-D-ribose 1-diphosphate (R01132, EC 2.4.2.8). Catalysed by hypoxanthine phosphoribosyltransferase: hpt (ACJ77P_10805).
- dGMP => Deoxyguanosine. dGMP + H2O <=> Deoxyguanosine + Orthophosphate (R01968, EC 3.1.3.5). Catalysed by 5'/3'-nucleotidase: surE.
- Guanine => GMP. GMP + Diphosphate <=> Guanine + 5-Phospho-alpha-D-ribose 1-diphosphate (R01229, EC 2.4.2.8). Catalysed by hypoxanthine phosphoribosyltransferase: hpt.
- Uracil => UMP. UMP + Diphosphate <=> Uracil + 5-Phospho-alpha-D-ribose 1-diphosphate (R00966, EC 2.4.2.9). Catalysed by pyrimidine operon attenuation protein / uracil phosphoribosyltransferase: pyrR (ACJ77P_11365).
- UMP => Uridine. UMP + H2O <=> Uridine + Orthophosphate (R00963, EC 3.1.3.5). Catalysed by 5'/3'-nucleotidase: surE.
- CMP => Cytidine. CMP + H2O <=> Cytidine + Orthophosphate (R00511, EC 3.1.3.5). Catalysed by 5'/3'-nucleotidase: surE.
- CMP <=> CDP. ATP + CMP <=> ADP + CDP (R00512, EC 2.7.4.25). Catalysed by CMP/dCMP kinase: cmk (ACJ77P_07215).
- dUMP => dUDP. ATP + dUMP <=> ADP + dUDP (R02098, EC 2.7.4.9). Catalysed by dTMP kinase: tmk.
- dUMP => Deoxyuridine. dUMP + H2O <=> Deoxyuridine + Orthophosphate (R02102, EC 3.1.3.5). Catalysed by 5'/3'-nucleotidase: surE.
- dCMP => Deoxycytidine. dCMP + H2O <=> Deoxycytidine + Orthophosphate (R01664, EC 3.1.3.5). Catalysed by 5'/3'-nucleotidase: surE.
- dCMP <=> dCDP. ATP + dCMP <=> ADP + dCDP (R01665, EC 2.7.4.25). Catalysed by CMP/dCMP kinase: cmk.
- dTMP => Thymidine. dTMP + H2O <=> Thymidine + Orthophosphate (R01569, EC 3.1.3.5). Catalysed by 5'/3'-nucleotidase: surE.
- dTTP => dTMP. dTTP + H2O <=> dTMP + Diphosphate (R11323, EC 3.6.1.9). Catalysed by nucleoside triphosphate diphosphatase: mazG (ACJ77P_11310).
- Xanthine => Xanthosine 5'-phosphate. Xanthosine 5'-phosphate + Diphosphate <=> Xanthine + 5-Phospho-alpha-D-ribose 1-diphosphate (R02142, EC 2.4.2.8). Catalysed by hypoxanthine phosphoribosyltransferase: hpt.
- Xanthosine 5'-phosphate => Xanthosine. Xanthosine 5'-phosphate + H2O <=> Xanthosine + Orthophosphate (R02719, EC 3.1.3.5). Catalysed by 5'/3'-nucleotidase: surE.
- ATP => AMP. ATP + H2O <=> AMP + Diphosphate (R00087, EC 3.6.1.9). Catalysed by nucleoside triphosphate diphosphatase: mazG.
- GTP => GMP. GTP + H2O <=> GMP + Diphosphate (R00426, EC 3.6.1.9). Catalysed by nucleoside triphosphate diphosphatase: mazG.
- UTP => UMP. UTP + H2O <=> UMP + Diphosphate (R00662, EC 3.6.1.9). Catalysed by nucleoside triphosphate diphosphatase: mazG.
- CTP => CMP. CTP + H2O <=> CMP + Diphosphate (R00515, EC 3.6.1.9). Catalysed by nucleoside triphosphate diphosphatase: mazG.
- 2'-Deoxyinosine 5'-phosphate => Deoxyinosine. 2'-Deoxyinosine 5'-phosphate + H2O <=> Deoxyinosine + Orthophosphate (R12958, EC 3.1.3.5). Catalysed by 5'/3'-nucleotidase: surE.
- dAMP => Deoxyadenosine. dAMP + H2O <=> Deoxyadenosine + Orthophosphate (R02088, EC 3.1.3.5). Catalysed by 5'/3'-nucleotidase: surE.
